Pyruvate metabolism in Lactobacillus jensenii
Subsystem of Lactobacillus jensenii IM18-1 (Tjmoutinho/Lactobacillus), a genome-scale metabolic model of Lactobacillus jensenii. It holds 8 reactions and 8 genes.
The model file names no subsystems; reactions are grouped by the subsystem or pathway that their identifiers have in BiGG, VMH, KEGG or MetaCyc, so a group may be only a fragment of its pathway.

- 2 Cytochrome c3+ + D-Lactate <-> Pyruvate + 2 H+ + 2 Cytochrome c2+ in the cytosol. (R)-Lactate:ferricytochrome-c 2-oxidoreductase (EC 1.1.2.4), encoded by 1434653_._3_._peg_._1638 or 1434653_._3_._peg_._451.
- O2 + Phosphate + Pyruvate + H+ -> CO2 + H2O2 + Acetylphosphate in the cytosol. Pyruvate:oxygen 2-oxidoreductase (phosphorylating) (EC 1.2.3.3), encoded by 1434653_._3_._peg_._1581.
- PPi + Acetate <-> Phosphate + Acetylphosphate in the cytosol. diphosphate:acetate phosphotransferase (EC 2.7.2.12), encoded by 1434653_._3_._peg_._1004.
- H2O + ATP + Pyruvate -> Phosphate + AMP + Phosphoenolpyruvate + 3 H+ in the cytosol. ATP:pyruvate,water phosphotransferase (EC 2.7.9.2), encoded by 1434653_._3_._peg_._954.
- NAD + D-Lactate <-> NADH + Pyruvate + H+ in the cytosol. (R)-Lactate:NAD+ oxidoreductase (EC 1.1.1.28), encoded by (1434653_._3_._peg_._1638 or 1434653_._3_._peg_._451) or (1434653_._3_._peg_._1638 or 1434653_._3_._peg_._451).
- 2 Cytochrome c3+ + L-Lactate <-> Pyruvate + 2 H+ + 2 Cytochrome c2+ in the cytosol. (S)-Lactate:ferricytochrome-c 2-oxidoreductase (EC 1.1.2.3), encoded by 1434653_._3_._peg_._1325.
- Oxaloacetate + H+ -> CO2 + Pyruvate in the cytosol. oxaloacetate carboxy-lyase (pyruvate-forming) (EC 1.1.1.38, 1.1.1.40, 4.1.1.112), encoded by 1434653_._3_._peg_._1402.
- NAD + L-Malate -> NADH + CO2 + Pyruvate in the cytosol. (S)-malate:NAD+ oxidoreductase (decarboxylating) (EC 1.1.1.38, 1.1.1.39), encoded by 1434653_._3_._peg_._1551.